One carbon pool by folate in Lactiplantibacillus plantarum
Subsystem of Lactobacillus plantarum strain Nizo2830 (Tjmoutinho/Lactobacillus), a genome-scale metabolic model of Lactiplantibacillus plantarum. It holds 11 reactions and 7 genes.
The model file names no subsystems; reactions are grouped by the subsystem or pathway that their identifiers have in BiGG, VMH, KEGG or MetaCyc, so a group may be only a fragment of its pathway.

reaction | equation | compartment | EC | gene rule | PMID
rxn00910_c: 5-methyltetrahydrofolate:NADP+ oxidoreductase | NADP + 5-Methyltetrahydrofolate ⇌ NADPH + H+ + 5-10-Methylenetetrahydrofolate | cytosol | 1.5.1.20 | 1590_._213_._peg_._37 | -
rxn00907_c: 5,10-methylenetetrahydrofolate:NADP+ oxidoreductase | NADP + 5-10-Methylenetetrahydrofolate ⇌ NADPH + 5-10-Methenyltetrahydrofolate | cytosol | 1.5.1.5 | 1590_._213_._peg_._233 and 1590_._213_._peg_._233 | -
rxn01211_c: 5,10-Methenyltetrahydrofolate 5-hydrolase(decyclizing) | H2O + 5-10-Methenyltetrahydrofolate ⇌ H+ + 10-Formyltetrahydrofolate | cytosol | 3.5.4.9 | 1590_._213_._peg_._394 or (1590_._213_._peg_._233 and 1590_._213_._peg_._233) | -
rxn00690_c: Formate:tetrahydrofolate ligase (ADP-forming) | ATP + Formate + Tetrahydrofolate ⇌ ADP + Phosphate + 10-Formyltetrahydrofolate | cytosol | 6.3.4.3 | 1590_._213_._peg_._394 | -
rxn03005_c: rxn03005 | 2 H+ + Tetrahydrofolate + N-Formyl-GAR ⇌ H2O + 5-10-Methenyltetrahydrofolate + GAR | cytosol | 2.1.2.2 | 1590_._213_._peg_._979 | -
rxn01652_c: S-Aminomethyldihydrolipoylprotein:(6S)-tetrahydrofolate aminomethyltransferase (ammonia-forming) | H2O + 5-10-Methenyltetrahydrofolate ⇌ H+ + 5-Formyltetrahydrofolate | cytosol | 2.1.2.10 | 1590_._213_._peg_._979 | -
rxn02283_c: 5-Formyltetrahydrofolate:L-glutamate N-formiminotransferase | L-Glutamate + 5-Formyltetrahydrofolate ⇌ H+ + Tetrahydrofolate + N-Formyl-L-glutamate | cytosol | 2.1.2.5 | 1590_._213_._peg_._249 | -
rxn00686_c: 5,6,7,8-Tetrahydrofolate:NADP+ oxidoreductase | NADP + Tetrahydrofolate ⇌ NADPH + H+ + Dihydrofolate | cytosol | 1.5.1.3 | 1590_._213_._peg_._475 | -
rxn01602_c: Dihydrofolate:NADP+ oxidoreductase | NADP + Dihydrofolate ⇌ NADPH + H+ + Folate | cytosol | 1.5.1.3 | 1590_._213_._peg_._475 | -
rxn01653_c: 5-Formyltetrahydrofolate cyclo-ligase (ADP-forming) | ATP + 5-Formyltetrahydrofolate → ADP + Phosphate + 5-10-Methenyltetrahydrofolate | cytosol | 6.3.3.2 | 1590_._213_._peg_._207 | -
rxn04954_c: 5-methyltetrahydrofolate:NAD+ oxidoreductase | NAD + 5-Methyltetrahydrofolate ⇌ NADH + H+ + 5-10-Methylenetetrahydrofolate | cytosol | 1.5.1.20 | 1590_._213_._peg_._37 | -